One subsystem of EMBL GEMs Bacteroides thetaiotaomicron VPI 5482, a genome-scale metabolic model of Bacteroides thetaiotaomicron VPI 5482: 23 reactions and 18 genes.
The model file names no subsystems; reactions are grouped by the subsystem or pathway that their identifiers have in BiGG, VMH, KEGG or MetaCyc, so a group may be only a fragment of its pathway.

- Arsenate + 2 Reduced glutathione → Arsenite + Oxidized glutathione + H2O in the cytosol. Arsenate reductase (EC 1.20.4.1), encoded by NP_813379.1.
- Calcium [cytosol] + Sodium [periplasm] ⇌ Sodium [cytosol] + Calcium [periplasm]. Calcium / sodium antiporter (1:1), encoded by NP_811931.1.
- Cadmium [periplasm] → Cadmium [cytosol]. Cadmium (+2) transport in via permease (no H+), no gene assigned.
- H+ [cytosol] + 2 Chloride [periplasm] → 2 Chloride [cytosol] + H+ [periplasm]. Chloride transport out via proton antiport (2:1) (periplasm), encoded by NP_812855.1 or NP_813561.1.
- Cu2+ [periplasm] → Cu2+ [cytosol]. Copper transport in via permease (no H+), no gene assigned.
- ATP [cytosol] + H2O [cytosol] + Fe2+ [periplasm] → ADP [cytosol] + Fe2+ [cytosol] + H+ [cytosol] + Phosphate [cytosol]. Iron (II) transport via ABC system (periplasm), encoded by NP_812746.1.
- ATP [cytosol] + H2O [cytosol] + Fe-enterobactin [periplasm] → ADP [cytosol] + Fe-enterobactin [cytosol] + H+ [cytosol] + Phosphate [cytosol]. Fe-enterobactin transport via ABC system (periplasm) (EC 3.6.3.34), no gene assigned.
- 2 Fe-enterobactin + Reduced FMN → 2 Enterochelin + 2 Fe2+ + FMN + 2 H+ in the cytosol. Fe-enterobactin reduction (Fe(III)-unloading), no gene assigned.
- Enterochelin [periplasm] + H+ [periplasm] → H+ [cytosol] + Enterochelin [extracellular space]. Enterochelin transport (secretion periplasm), encoded by NP_808922.1 or NP_809867.1.
- ATP [cytosol] + H2O [cytosol] + Magnesium [periplasm] → ADP [cytosol] + H+ [cytosol] + Magnesium [cytosol] + Phosphate [cytosol]. Magnesium (Mg+2) ABC transporter (ubtake, periplasm) (EC 3.6.3.2), encoded by NP_809901.1 or NP_813395.1.
- Nitrous oxide [periplasm] ⇌ Nitrous oxide [cytosol]. Nitrious oxide transport (diffusion), spontaneous (no gene).
- Sodium [cytosol] + 2 H+ [periplasm] → 2 H+ [cytosol] + Sodium [periplasm]. Sodium proton antiporter (H:NA is 2) (periplasm), encoded by NP_809547.1.
- Sodium [cytosol] + H+ [periplasm] → H+ [cytosol] + Sodium [periplasm]. Sodium transport out via proton antiport (cytoplasm to periplasm), encoded by NP_809598.1 or NP_810696.1 or NP_812549.1.
- Ammonium [periplasm] ⇌ Ammonium [cytosol]. Ammonia reversible transport (periplasm), spontaneous (no gene).
- ATP [cytosol] + H2O [cytosol] + Nickel [periplasm] → ADP [cytosol] + H+ [cytosol] + Nickel [cytosol] + Phosphate [cytosol]. Nickel transport via ABC system (uptake, periplasm) (EC 3.6.3.24), encoded by NP_809901.1.
- H+ [periplasm] + Phosphate [periplasm] ⇌ H+ [cytosol] + Phosphate [cytosol]. Phosphate reversible transport via symport (periplasm), encoded by NP_813548.1.
- ATP [cytosol] + H2O [cytosol] + Salmochelin-S4-Fe-III [periplasm] → ADP [cytosol] + H+ [cytosol] + Phosphate [cytosol] + Salmochelin-S4-Fe-III [cytosol]. Salmochelin S4 Fe III transport via ABC system periplasm, no gene assigned.
- Reduced FMN + 2 Salmochelin-S4-Fe-III → 2 Fe2+ + FMN + 2 H+ + 2 Salmochelin-S4 in the cytosol. Salmochelin S4 Fe III reduction Fe III unloading, no gene assigned.
- H+ [periplasm] + Salmochelin-S4 [periplasm] → H+ [cytosol] + Salmochelin-S4 [extracellular space]. Salmochelin S4 transport secretion periplasm, no gene assigned.
- H+ [periplasm] + Sulfate [periplasm] → H+ [cytosol] + Sulfate [cytosol]. Sulfate transport in via proton symport (periplasm to cytoplasm), no gene assigned.
- ATP [cytosol] + H2O [cytosol] + Zinc [cytosol] → ADP [cytosol] + H+ [cytosol] + Phosphate [cytosol] + Zinc [periplasm]. Zinc (Zn+2) ABC transporter, efflux (periplasm) (EC 3.6.3.5), encoded by NP_811425.1.
- H+ [periplasm] + Potassium [periplasm] → H+ [cytosol] + Potassium [cytosol]. Potassium transport in via proton symport (periplasm), encoded by NP_813009.1 or NP_813397.1.
- Potassium [cytosol] + H+ [periplasm] → H+ [cytosol] + Potassium [periplasm]. Potassium transport out via proton antiport (periplasm), encoded by NP_813496.1.

Genes: NP_813379.1, NP_811931.1, NP_812855.1, NP_813561.1, NP_812746.1, NP_808922.1, NP_809867.1, NP_813009.1, NP_813397.1, NP_813496.1, NP_809901.1, NP_813395.1, NP_809547.1, NP_809598.1, NP_810696.1, NP_812549.1, NP_813548.1, NP_811425.1

Subsystem: Inorganic Ion Transport and Metabolism